A KEGG organism pathway
Organism: Schizosaccharomyces osmophilus (fission yeast) (Eukaryotes > Fungi > Ascomycetes > Schizosaccharomycetes)
The steps and any description are KEGG's general ones. This genome's genes are matched to them by orthology.
Only part of this genome's gene assignments is listed here. (part 1 of 3)

Reaction sequence 1:
(1) trans,trans-Farnesyl diphosphate <=> Presqualene diphosphate. 2 trans,trans-Farnesyl diphosphate <=> Diphosphate + Presqualene diphosphate (R00702, EC 2.5.1.21). Catalysed by farnesyl-diphosphate farnesyltransferase: erg9 (SOMG_01451).
(2) Presqualene diphosphate <=> Squalene. Presqualene diphosphate + NADPH + H+ <=> Diphosphate + Squalene + NADP+ (R02872, EC 2.5.1.21). Catalysed by farnesyl-diphosphate farnesyltransferase: erg9.
(3) Squalene <=> (S)-2,3-Epoxysqualene. Squalene + Oxygen + [Reduced NADPH---hemoprotein reductase] <=> (S)-2,3-Epoxysqualene + [Oxidized NADPH---hemoprotein reductase] + H2O (R02874, EC 1.14.14.17). Catalysed by squalene monooxygenase: erg1 (SOMG_01463).
(4) (S)-2,3-Epoxysqualene <=> Lanosterol (R03199, EC 5.4.99.7). Catalysed by lanosterol synthase: erg7 (SOMG_02776).
(5) Lanosterol <=> 4,4-Dimethyl-5alpha-cholesta-8,14,24-trien-3beta-ol. Lanosterol + 3 [Reduced NADPH---hemoprotein reductase] + 3 Oxygen <=> 4,4-Dimethyl-5alpha-cholesta-8,14,24-trien-3beta-ol + Formate + 3 [Oxidized NADPH---hemoprotein reductase] + 4 H2O (R05640, EC 1.14.14.154). Catalysed by sterol 14alpha-demethylase: erg11 (SOMG_01581).
(6) 4,4-Dimethyl-5alpha-cholesta-8,14,24-trien-3beta-ol <=> 14-Demethyllanosterol. 14-Demethyllanosterol + NADP+ <=> 4,4-Dimethyl-5alpha-cholesta-8,14,24-trien-3beta-ol + NADPH + H+ (R05639, EC 1.3.1.70). Catalysed by Delta14-sterol reductase: erg24 (SOMG_03919).
(7) 14-Demethyllanosterol <=> 4alpha-Methylzymosterol-4-carboxylate. 14-Demethyllanosterol + 6 Ferrocytochrome b5 + 3 Oxygen + 6 H+ <=> 4alpha-Methylzymosterol-4-carboxylate + 6 Ferricytochrome b5 + 4 H2O (R07509, EC 1.14.18.9). Catalysed by methylsterol monooxygenase: erg25 (SOMG_03811).
(8) 4alpha-Methylzymosterol-4-carboxylate <=> 3-Keto-4-methylzymosterol. 4alpha-Methylzymosterol-4-carboxylate + NADP+ <=> 3-Keto-4-methylzymosterol + NADPH + H+ + CO2 (R07494, EC 1.1.1.170). Catalysed by sterol-4alpha-carboxylate 3-dehydrogenase (decarboxylating): erg26 (SOMG_03800).
(9) 3-Keto-4-methylzymosterol <=> 4alpha-Methylzymosterol. 3-Keto-4-methylzymosterol + NADPH + H+ <=> 4alpha-Methylzymosterol + NADP+ (R07495, EC 1.1.1.270). Catalysed by 3-keto steroid reductase: erg27 (SOMG_01374).
(10) 4alpha-Methylzymosterol <=> 4alpha-Carboxy-5alpha-cholesta-8,24-dien-3beta-ol. 4alpha-Methylzymosterol + 6 Ferrocytochrome b5 + 3 Oxygen + 6 H+ <=> 4alpha-Carboxy-5alpha-cholesta-8,24-dien-3beta-ol + 6 Ferricytochrome b5 + 4 H2O (R12403, EC 1.14.18.9). Catalysed by methylsterol monooxygenase: erg25.
(11) 4alpha-Carboxy-5alpha-cholesta-8,24-dien-3beta-ol <=> Zymosterone. 4alpha-Carboxy-5alpha-cholesta-8,24-dien-3beta-ol + NADP+ <=> Zymosterone + NADPH + H+ + CO2 (R12404, EC 1.1.1.170). Catalysed by sterol-4alpha-carboxylate 3-dehydrogenase (decarboxylating): erg26.
(12) Zymosterone <=> Zymosterol. Zymosterone + NADPH + H+ <=> Zymosterol + NADP+ (R12405, EC 1.1.1.270). Catalysed by 3-keto steroid reductase: erg27.
(13) Zymosterol <=> Fecosterol. S-Adenosyl-L-methionine + Zymosterol <=> S-Adenosyl-L-homocysteine + Fecosterol (R04427, EC 2.1.1.41). Catalysed by sterol 24-C-methyltransferase: erg6 (SOMG_01545).
(14) Fecosterol <=> Episterol (R07497). Catalysed by C-8 sterol isomerase: erg2 (SOMG_01930).
(15) Episterol <=> 5-Dehydroepisterol. Episterol + 2 Ferrocytochrome b5 + Oxygen + 2 H+ <=> 5-Dehydroepisterol + 2 Ferricytochrome b5 + 2 H2O (R07491, EC 1.14.19.20). Catalysed by Delta7-sterol 5-desaturase: erg32 (SOMG_01276), erg31 (SOMG_01733).
(16) 5-Dehydroepisterol <=> Ergosta-5,7,22,24(28)-tetraen-3beta-ol. 5-Dehydroepisterol + NADPH + H+ + Oxygen <=> Ergosta-5,7,22,24(28)-tetraen-3beta-ol + NADP+ + 2 H2O (R07506, EC 1.14.19.41). Catalysed by sterol 22-desaturase: erg5 (SOMG_03716).
(17) Ergosta-5,7,22,24(28)-tetraen-3beta-ol <=> Ergosterol. Ergosterol + NADP+ <=> Ergosta-5,7,22,24(28)-tetraen-3beta-ol + NADPH + H+ (R05641, EC 1.3.1.71). Catalysed by Delta24(24(1))-sterol reductase: erg4 (SOMG_03817).
(18) Ergosterol => Vitamin D2. Ergosterol + hn <=> Vitamin D2 (R03677). Non-enzymatic.

Reaction sequence 2:
(1) Pyruvate <=> (S)-2-Acetolactate. (S)-2-Acetolactate + CO2 <=> 2 Pyruvate (R00226, EC 2.2.1.6). Catalysed by acetolactate synthase I/II/III large subunit: ilv1 (SOMG_01431); acetolactate synthase I/III small subunit: ilv6 (SOMG_02218).
(2) (S)-2-Acetolactate <=> 3-Hydroxy-3-methyl-2-oxobutanoic acid (R05071, EC 1.1.1.86). Catalysed by ketol-acid reductoisomerase: ilv5 (SOMG_00445).
(3) 3-Hydroxy-3-methyl-2-oxobutanoic acid <=> (R)-2,3-Dihydroxy-3-methylbutanoate. (R)-2,3-Dihydroxy-3-methylbutanoate + NADP+ <=> 3-Hydroxy-3-methyl-2-oxobutanoic acid + NADPH + H+ (R04440, EC 1.1.1.86). Catalysed by ketol-acid reductoisomerase: ilv5.
Alternative to steps 2-3: (S)-2-Acetolactate => (R)-2,3-Dihydroxy-3-methylbutanoate. (R)-2,3-Dihydroxy-3-methylbutanoate + NADP+ <=> (S)-2-Acetolactate + NADPH + H+ (R04439, EC 1.1.1.86). Catalysed by ketol-acid reductoisomerase: ilv5.
(4) (R)-2,3-Dihydroxy-3-methylbutanoate <=> 3-Methyl-2-oxobutanoic acid. (R)-2,3-Dihydroxy-3-methylbutanoate <=> 3-Methyl-2-oxobutanoic acid + H2O (R04441, EC 4.2.1.9). Catalysed by dihydroxy-acid dehydratase: ilv3 (SOMG_02803).
(5) 3-Methyl-2-oxobutanoic acid <=> L-Valine. L-Valine + 2-Oxoglutarate <=> 3-Methyl-2-oxobutanoic acid + L-Glutamate (R01214, EC 2.6.1.42). Catalysed by branched-chain amino acid aminotransferase: eca39 (SOMG_05031).
(6) New starting compound: 2-Oxobutanoate <=> (S)-2-Aceto-2-hydroxybutanoate. Pyruvate + 2-Oxobutanoate <=> (S)-2-Aceto-2-hydroxybutanoate + CO2 (R08648, EC 2.2.1.6). Catalysed by acetolactate synthase I/II/III large subunit: ilv1; acetolactate synthase I/III small subunit: ilv6.
(7) (S)-2-Aceto-2-hydroxybutanoate <=> (R)-3-Hydroxy-3-methyl-2-oxopentanoate (R05069, EC 1.1.1.86). Catalysed by ketol-acid reductoisomerase: ilv5.
(8) (R)-3-Hydroxy-3-methyl-2-oxopentanoate <=> (R)-2,3-Dihydroxy-3-methylpentanoate. (R)-2,3-Dihydroxy-3-methylpentanoate + NADP+ <=> (R)-3-Hydroxy-3-methyl-2-oxopentanoate + NADPH + H+ (R05068, EC 1.1.1.86). Catalysed by ketol-acid reductoisomerase: ilv5.
(9) (R)-2,3-Dihydroxy-3-methylpentanoate <=> (S)-3-Methyl-2-oxopentanoic acid. (R)-2,3-Dihydroxy-3-methylpentanoate <=> (S)-3-Methyl-2-oxopentanoic acid + H2O (R05070, EC 4.2.1.9). Catalysed by dihydroxy-acid dehydratase: ilv3.
(10) (S)-3-Methyl-2-oxopentanoic acid <=> L-Isoleucine. L-Isoleucine + 2-Oxoglutarate <=> (S)-3-Methyl-2-oxopentanoic acid + L-Glutamate (R02199, EC 2.6.1.42). Catalysed by branched-chain amino acid aminotransferase: eca39.

Reaction sequence 3:
(1) 5-Phospho-alpha-D-ribose 1-diphosphate <=> 1-(5-Phospho-D-ribosyl)-ATP. 1-(5-Phospho-D-ribosyl)-ATP + Diphosphate <=> ATP + 5-Phospho-alpha-D-ribose 1-diphosphate (R01071, EC 2.4.2.17). Catalysed by ATP phosphoribosyltransferase: his1 (SOMG_02927).
(2) 1-(5-Phospho-D-ribosyl)-ATP <=> Phosphoribosyl-AMP. 1-(5-Phospho-D-ribosyl)-ATP + H2O <=> Phosphoribosyl-AMP + Diphosphate (R04035, EC 3.6.1.31). Catalysed by phosphoribosyl-AMP cyclohydrolase / phosphoribosyl-ATP pyrophosphohydrolase: his7 (SOMG_01601); phosphoribosyl-ATP pyrophosphohydrolase / phosphoribosyl-AMP cyclohydrolase / histidinol dehydrogenase: his2 (SOMG_02196).
(3) Phosphoribosyl-AMP <=> 5-(5-Phospho-D-ribosylaminoformimino)-1-(5-phosphoribosyl)-imidazole-4-carboxamide. Phosphoribosyl-AMP + H2O <=> 5-(5-Phospho-D-ribosylaminoformimino)-1-(5-phosphoribosyl)-imidazole-4-carboxamide (R04037, EC 3.5.4.19). Catalysed by phosphoribosyl-AMP cyclohydrolase / phosphoribosyl-ATP pyrophosphohydrolase: his7; phosphoribosyl-ATP pyrophosphohydrolase / phosphoribosyl-AMP cyclohydrolase / histidinol dehydrogenase: his2.
(4) 5-(5-Phospho-D-ribosylaminoformimino)-1-(5-phosphoribosyl)-imidazole-4-carboxamide <=> N-(5'-Phospho-D-1'-ribulosylformimino)-5-amino-1-(5''-phospho-D-ribosyl)-4-imidazolecarboxamide (R04640, EC 5.3.1.16). Catalysed by phosphoribosylformimino-5-aminoimidazole carboxamide ribotide isomerase: his6 (SOMG_00191).
(5) N-(5'-Phospho-D-1'-ribulosylformimino)-5-amino-1-(5''-phospho-D-ribosyl)-4-imidazolecarboxamide <=> D-erythro-1-(Imidazol-4-yl)glycerol 3-phosphate. N-(5'-Phospho-D-1'-ribulosylformimino)-5-amino-1-(5''-phospho-D-ribosyl)-4-imidazolecarboxamide + L-Glutamine <=> D-erythro-1-(Imidazol-4-yl)glycerol 3-phosphate + 1-(5'-Phosphoribosyl)-5-amino-4-imidazolecarboxamide + L-Glutamate (R04558, EC 4.3.2.10). Catalysed by imidazole glycerol-phosphate synthase: his4 (SOMG_00138).
(6) D-erythro-1-(Imidazol-4-yl)glycerol 3-phosphate <=> 3-(Imidazol-4-yl)-2-oxopropyl phosphate. D-erythro-1-(Imidazol-4-yl)glycerol 3-phosphate <=> 3-(Imidazol-4-yl)-2-oxopropyl phosphate + H2O (R03457, EC 4.2.1.19). Catalysed by imidazoleglycerol-phosphate dehydratase: his5 (SOMG_01488).
(7) 3-(Imidazol-4-yl)-2-oxopropyl phosphate <=> L-Histidinol phosphate. L-Histidinol phosphate + 2-Oxoglutarate <=> 3-(Imidazol-4-yl)-2-oxopropyl phosphate + L-Glutamate (R03243, EC 2.6.1.9). Catalysed by histidinol-phosphate aminotransferase: his3 (SOMG_00907).
(8) L-Histidinol phosphate <=> L-Histidinol. L-Histidinol phosphate + H2O <=> L-Histidinol + Orthophosphate (R03013, EC 3.1.3.15). Catalysed by histidinol-phosphatase (PHP family): SOMG_04288.
(9) L-Histidinol <=> L-Histidinal. L-Histidinol + NAD+ <=> L-Histidinal + NADH + H+ (R03012, EC 1.1.1.23). Catalysed by phosphoribosyl-ATP pyrophosphohydrolase / phosphoribosyl-AMP cyclohydrolase / histidinol dehydrogenase: his2.
(10) L-Histidinal <=> L-Histidine. L-Histidinal + H2O + NAD+ <=> L-Histidine + NADH + H+ (R01163, EC 1.1.1.23). Catalysed by phosphoribosyl-ATP pyrophosphohydrolase / phosphoribosyl-AMP cyclohydrolase / histidinol dehydrogenase: his2.

Reaction sequence 4:
(1) Glycine <=> 5-Aminolevulinate. Succinyl-CoA + Glycine <=> 5-Aminolevulinate + CoA + CO2 (R00830, EC 2.3.1.37). Catalysed by 5-aminolevulinate synthase: SOMG_00228.
(2) 5-Aminolevulinate <=> Porphobilinogen. 2 5-Aminolevulinate <=> Porphobilinogen + 2 H2O (R00036, EC 4.2.1.24). Catalysed by porphobilinogen synthase: hem2 (SOMG_02359).
(3) Porphobilinogen <=> Hydroxymethylbilane. 4 Porphobilinogen + H2O <=> Hydroxymethylbilane + 4 Ammonia (R00084, EC 2.5.1.61). Catalysed by hydroxymethylbilane synthase: hem3 (SOMG_03394).
(4) Hydroxymethylbilane <=> Uroporphyrinogen III. Hydroxymethylbilane <=> Uroporphyrinogen III + H2O (R03165, EC 4.2.1.75). Catalysed by uroporphyrinogen-III synthase: hem4 (SOMG_00251).
(5) Uroporphyrinogen III <=> Coproporphyrinogen III. Uroporphyrinogen III <=> Coproporphyrinogen III + 4 CO2 (R03197, EC 4.1.1.37). Catalysed by uroporphyrinogen decarboxylase: hem12 (SOMG_04546).
(6) Coproporphyrinogen III <=> Protoporphyrinogen IX. Coproporphyrinogen III + Oxygen <=> Protoporphyrinogen IX + 2 CO2 + 2 H2O (R03220, EC 1.3.3.3). Catalysed by coproporphyrinogen III oxidase: hem13 (SOMG_01749).
(7) Protoporphyrinogen IX <=> Protoporphyrin. Protoporphyrinogen IX + 3 Oxygen <=> Protoporphyrin + 3 Hydrogen peroxide (R03222, EC 1.3.3.4). Catalysed by protoporphyrinogen/coproporphyrinogen III oxidase: hem14 (SOMG_03409).
(8) Protoporphyrin <=> Heme. Protoporphyrin + Fe2+ <=> Heme + 2 H+ (R00310, EC 4.98.1.1). Catalysed by protoporphyrin/coproporphyrin ferrochelatase: hem15 (SOMG_04132).

Reaction sequence 5:
(1) Acetyl-CoA <=> Acetoacetyl-CoA. 2 Acetyl-CoA <=> CoA + Acetoacetyl-CoA (R00238, EC 2.3.1.9). Catalysed by acetyl-CoA C-acetyltransferase: erg10 (SOMG_00467).
(2) Acetoacetyl-CoA + Acetyl-CoA <=> (S)-3-Hydroxy-3-methylglutaryl-CoA. (S)-3-Hydroxy-3-methylglutaryl-CoA + CoA <=> Acetyl-CoA + H2O + Acetoacetyl-CoA (R01978, EC 2.3.3.10). Catalysed by hydroxymethylglutaryl-CoA synthase: hcs1 (SOMG_03639).
(3) (S)-3-Hydroxy-3-methylglutaryl-CoA <=> (R)-Mevalonate. (R)-Mevalonate + CoA + 2 NADP+ <=> (S)-3-Hydroxy-3-methylglutaryl-CoA + 2 NADPH + 2 H+ (R02082, EC 1.1.1.34). Catalysed by hydroxymethylglutaryl-CoA reductase (NADPH): hmg1 (SOMG_04795).
(4) (R)-Mevalonate <=> (R)-5-Phosphomevalonate. ATP + (R)-Mevalonate <=> ADP + (R)-5-Phosphomevalonate (R02245, EC 2.7.1.36). Catalysed by mevalonate kinase: erg12 (SOMG_03382).
(5) (R)-5-Phosphomevalonate <=> (R)-5-Diphosphomevalonate. ATP + (R)-5-Phosphomevalonate <=> ADP + (R)-5-Diphosphomevalonate (R03245, EC 2.7.4.2). Catalysed by phosphomevalonate kinase: erg8 (SOMG_02024).
(6) (R)-5-Diphosphomevalonate <=> Isopentenyl diphosphate. ATP + (R)-5-Diphosphomevalonate <=> ADP + Orthophosphate + Isopentenyl diphosphate + CO2 (R01121, EC 4.1.1.33). Catalysed by diphosphomevalonate decarboxylase: mvd1 (SOMG_00268).
(7) Isopentenyl diphosphate <=> Dimethylallyl diphosphate (R01123, EC 5.3.3.2). Catalysed by isopentenyl-diphosphate Delta-isomerase: idi1 (SOMG_05047).

Reaction sequence 6 (genes listed for only part of it):
(1) Phosphoenolpyruvate + D-Erythrose 4-phosphate <=> 2-Dehydro-3-deoxy-D-arabino-heptonate 7-phosphate. Reaction R01826.
(2) 2-Dehydro-3-deoxy-D-arabino-heptonate 7-phosphate <=> 3-Dehydroquinate. 2-Dehydro-3-deoxy-D-arabino-heptonate 7-phosphate <=> 3-Dehydroquinate + Orthophosphate (R03083, EC 4.2.3.4). Catalysed by pentafunctional AROM polypeptide: aro1 (SOMG_03884).
(3) 3-Dehydroquinate <=> 3-Dehydroshikimate. 3-Dehydroquinate <=> 3-Dehydroshikimate + H2O (R03084, EC 4.2.1.10). Catalysed by pentafunctional AROM polypeptide: aro1.
(4) 3-Dehydroshikimate <=> Shikimate. Shikimate + NADP+ <=> 3-Dehydroshikimate + NADPH + H+ (R02413, EC 1.1.1.25). Catalysed by pentafunctional AROM polypeptide: aro1.
(5) Shikimate <=> Shikimate 3-phosphate. ATP + Shikimate <=> ADP + Shikimate 3-phosphate (R02412, EC 2.7.1.71). Catalysed by pentafunctional AROM polypeptide: aro1.
(6) Shikimate 3-phosphate <=> 5-O-(1-Carboxyvinyl)-3-phosphoshikimate. Phosphoenolpyruvate + Shikimate 3-phosphate <=> Orthophosphate + 5-O-(1-Carboxyvinyl)-3-phosphoshikimate (R03460, EC 2.5.1.19). Catalysed by pentafunctional AROM polypeptide: aro1.
(7) 5-O-(1-Carboxyvinyl)-3-phosphoshikimate <=> Chorismate. 5-O-(1-Carboxyvinyl)-3-phosphoshikimate <=> Chorismate + Orthophosphate (R01714, EC 4.2.3.5). Catalysed by chorismate synthase: aro2 (SOMG_04448).

Reaction sequence 7:
(1) Chorismate <=> Anthranilate. Chorismate + Ammonia <=> Anthranilate + Pyruvate + H2O (R00985, EC 4.1.3.27). Catalysed by anthranilate synthase component I: trp3 (SOMG_02959); anthranilate synthase / indole-3-glycerol phosphate synthase / phosphoribosylanthranilate isomerase: trp1 (SOMG_03545). Alternatively: Chorismate + L-Glutamine <=> Anthranilate + Pyruvate + L-Glutamate (R00986, EC 4.1.3.27). Catalysed by anthranilate synthase component I: trp3; anthranilate synthase / indole-3-glycerol phosphate synthase / phosphoribosylanthranilate isomerase: trp1.
(2) Anthranilate <=> N-(5-Phospho-D-ribosyl)anthranilate. N-(5-Phospho-D-ribosyl)anthranilate + Diphosphate <=> Anthranilate + 5-Phospho-alpha-D-ribose 1-diphosphate (R01073, EC 2.4.2.18). Catalysed by anthranilate phosphoribosyltransferase: trp4 (SOMG_03910).
(3) N-(5-Phospho-D-ribosyl)anthranilate <=> 1-(2-Carboxyphenylamino)-1-deoxy-D-ribulose 5-phosphate (R03509, EC 5.3.1.24). Catalysed by anthranilate synthase / indole-3-glycerol phosphate synthase / phosphoribosylanthranilate isomerase: trp1.
(4) 1-(2-Carboxyphenylamino)-1-deoxy-D-ribulose 5-phosphate <=> Indoleglycerol phosphate. 1-(2-Carboxyphenylamino)-1-deoxy-D-ribulose 5-phosphate <=> Indoleglycerol phosphate + CO2 + H2O (R03508, EC 4.1.1.48). Catalysed by anthranilate synthase / indole-3-glycerol phosphate synthase / phosphoribosylanthranilate isomerase: trp1.
(5) Indoleglycerol phosphate <=> L-Tryptophan. L-Serine + Indoleglycerol phosphate <=> L-Tryptophan + D-Glyceraldehyde 3-phosphate + H2O (R02722, EC 4.2.1.20). Catalysed by tryptophan synthase: trp2 (SOMG_02850).

Reaction sequence 8:
(1) 3-Methyl-2-oxobutanoic acid + Acetyl-CoA <=> alpha-Isopropylmalate. alpha-Isopropylmalate + CoA <=> Acetyl-CoA + 3-Methyl-2-oxobutanoic acid + H2O (R01213, EC 2.3.3.13). Catalysed by 2-isopropylmalate synthase: leu3 (SOMG_01172).
(2) alpha-Isopropylmalate <=> (2R,3S)-3-Isopropylmalate. alpha-Isopropylmalate <=> 2-Isopropylmaleate + H2O (R03968, EC 4.2.1.33). Catalysed by 3-isopropylmalate dehydratase: leu2 (SOMG_02879). Then: (2R,3S)-3-Isopropylmalate <=> 2-Isopropylmaleate + H2O (R04001, EC 4.2.1.33). Catalysed by 3-isopropylmalate dehydratase: leu2.
(3) (2R,3S)-3-Isopropylmalate => 4-Methyl-2-oxopentanoate. (2R,3S)-3-Isopropylmalate + NAD+ <=> (2S)-2-Isopropyl-3-oxosuccinate + NADH + H+ (R04426, EC 1.1.1.85). Catalysed by 3-isopropylmalate dehydrogenase: leu1 (SOMG_01630). Then: 4-Methyl-2-oxopentanoate + CO2 <=> (2S)-2-Isopropyl-3-oxosuccinate (R01652). Non-enzymatic.

Reaction sequence 9:
(1) Chorismate <=> Prephenate (R01715, EC 5.4.99.5). Catalysed by chorismate mutase: aro7 (SOMG_03327).
(2) Prephenate <=> Phenylpyruvate. Prephenate <=> Phenylpyruvate + H2O + CO2 (R01373, EC 4.2.1.51). Catalysed by prephenate dehydratase: pha2 (SOMG_01079).
(3) Phenylpyruvate <=> L-Phenylalanine. L-Phenylalanine + 2-Oxoglutarate <=> Phenylpyruvate + L-Glutamate (R00694, EC 2.6.1.1, 2.6.1.5, 2.6.1.57, 2.6.1.9). Catalysed by histidinol-phosphate aminotransferase: his3; aromatic amino acid aminotransferase I / 2-aminoadipate transaminase: SOMG_01863; aspartate aminotransferase, cytoplasmic: caa1 (SOMG_01857); aspartate aminotransferase, mitochondrial: maa1 (SOMG_01331).

Reaction sequence 10 (genes listed for only part of it):
(1) GTP <=> 2,5-Diamino-6-(5-phospho-D-ribosylamino)pyrimidin-4(3H)-one. GTP + 4 H2O <=> Formate + 2,5-Diamino-6-(5-phospho-D-ribosylamino)pyrimidin-4(3H)-one + 2 Orthophosphate (R00425, EC 3.5.4.25). Catalysed by GTP cyclohydrolase II: rib1 (SOMG_02019).
(2) 2,5-Diamino-6-(5-phospho-D-ribosylamino)pyrimidin-4(3H)-one <=> 5-Amino-6-(5'-phosphoribosylamino)uracil. Reaction R03459.
(3) 5-Amino-6-(5'-phosphoribosylamino)uracil <=> 5-Amino-6-(5'-phospho-D-ribitylamino)uracil. Reaction R03458.
(4) 5-Amino-6-(5'-phospho-D-ribitylamino)uracil <=> 5-Amino-6-(1-D-ribitylamino)uracil. Reaction R07280.
(5) New starting compound: D-Ribulose 5-phosphate <=> L-3,4-Dihydroxybutan-2-one 4-phosphate. D-Ribulose 5-phosphate <=> L-3,4-Dihydroxybutan-2-one 4-phosphate + Formate (R07281, EC 4.1.99.12). Catalysed by 3,4-dihydroxy 2-butanone 4-phosphate synthase: rib3 (SOMG_00558).
(6) 5-Amino-6-(1-D-ribitylamino)uracil + L-3,4-Dihydroxybutan-2-one 4-phosphate <=> 6,7-Dimethyl-8-(D-ribityl)lumazine. 5-Amino-6-(1-D-ribitylamino)uracil + L-3,4-Dihydroxybutan-2-one 4-phosphate <=> 6,7-Dimethyl-8-(D-ribityl)lumazine + 2 H2O + Orthophosphate (R04457, EC 2.5.1.78). Catalysed by 6,7-dimethyl-8-ribityllumazine synthase: rib4 (SOMG_01350).
(7) 6,7-Dimethyl-8-(D-ribityl)lumazine <=> Riboflavin. 2 6,7-Dimethyl-8-(D-ribityl)lumazine <=> Riboflavin + 5-Amino-6-(1-D-ribitylamino)uracil (R00066, EC 2.5.1.9). Catalysed by riboflavin synthase: rib5 (SOMG_02974).
(8) Riboflavin <=> FMN. ATP + Riboflavin <=> ADP + FMN (R00549, EC 2.7.1.26). Catalysed by riboflavin kinase: fmn1 (SOMG_04904).
(9) FMN <=> FAD. ATP + FMN <=> Diphosphate + FAD (R00161, EC 2.7.7.2). Catalysed by FAD synthetase: nad1 (SOMG_04144).

Reaction sequence 11 (genes listed for only part of it):
(1) L-Glutamyl-tRNA(Glu) <=> (S)-4-Amino-5-oxopentanoate. Reaction R04109.
(2) (S)-4-Amino-5-oxopentanoate <=> 5-Aminolevulinate. Reaction R02272.
(3) 5-Aminolevulinate <=> Porphobilinogen. Reaction R00036 (hem2), as in step 2 of reaction sequence 4.
(4) Porphobilinogen <=> Hydroxymethylbilane. Reaction R00084 (hem3), as in step 3 of reaction sequence 4.
(5) Hydroxymethylbilane <=> Uroporphyrinogen III. Reaction R03165 (hem4), as in step 4 of reaction sequence 4.
(6) Uroporphyrinogen III <=> Precorrin 2. 2 S-Adenosyl-L-methionine + Uroporphyrinogen III <=> 2 S-Adenosyl-L-homocysteine + Precorrin 2 (R03194, EC 2.1.1.107). Catalysed by uroporphyrin-III C-methyltransferase: met1 (SOMG_04927).
(7) Precorrin 2 <=> Sirohydrochlorin. Precorrin 2 + NAD+ <=> Sirohydrochlorin + NADH + H+ (R03947, EC 1.3.1.76). Catalysed by precorrin-2 dehydrogenase / sirohydrochlorin ferrochelatase: met8 (SOMG_02407).
(8) Sirohydrochlorin <=> Siroheme. Siroheme + 2 H+ <=> Fe2+ + Sirohydrochlorin (R02864, EC 4.99.1.4). Catalysed by precorrin-2 dehydrogenase / sirohydrochlorin ferrochelatase: met8.

Reaction sequence 12 (genes listed for only part of it):
(1) Ammonia <=> L-Glutamine. ATP + L-Glutamate + Ammonia <=> ADP + Orthophosphate + L-Glutamine (R00253, EC 6.3.1.2). Catalysed by glutamine synthetase: gln1 (SOMG_02007).
(2) L-Glutamine <=> Carbamoyl phosphate. 2 ATP + L-Glutamine + HCO3- + H2O <=> 2 ADP + Orthophosphate + L-Glutamate + Carbamoyl phosphate (R00575, EC 6.3.5.5). Catalysed by carbamoyl-phosphate synthase large subunit: arg4 (SOMG_00468); carbamoyl-phosphate synthase small subunit: arg5 (SOMG_00442); carbamoyl-phosphate synthase / aspartate carbamoyltransferase: ura1 (SOMG_01656).
(3) Carbamoyl phosphate <=> L-Citrulline. Carbamoyl phosphate + L-Ornithine <=> Orthophosphate + L-Citrulline (R01398, EC 2.1.3.3). Catalysed by ornithine carbamoyltransferase: arg3 (SOMG_02766).
(4) L-Citrulline <=> N-(L-Arginino)succinate. ATP + L-Citrulline + L-Aspartate <=> AMP + Diphosphate + N-(L-Arginino)succinate (R01954, EC 6.3.4.5). Catalysed by argininosuccinate synthase: arg12 (SOMG_05029).
(5) N-(L-Arginino)succinate <=> L-Arginine. N-(L-Arginino)succinate <=> Fumarate + L-Arginine (R01086, EC 4.3.2.1). Catalysed by argininosuccinate lyase: arg41 (SOMG_03551).
(6) L-Arginine <=> CO2 + Ammonia. Reaction R13308.

Reaction sequence 13 (genes listed for only part of it):
(1) Acetyl-CoA + Oxaloacetate <=> Citrate. Citrate + CoA <=> Acetyl-CoA + H2O + Oxaloacetate (R00351, EC 2.3.3.1). Catalysed by citrate synthase: cit1 (SOMG_02790).
(2) Citrate <=> cis-Aconitate. Citrate <=> cis-Aconitate + H2O (R01325, EC 4.2.1.3). Catalysed by aconitate hydratase: aco1 (SOMG_00272).
(3) cis-Aconitate <=> Isocitrate. Isocitrate <=> cis-Aconitate + H2O (R01900, EC 4.2.1.3). Catalysed by aconitate hydratase: aco1.
(4) Isocitrate <=> Glyoxylate. Reaction R00479.
(5) Acetyl-CoA + Glyoxylate => (S)-Malate. Reaction R00472 or R00473 then R10612.
(6) (S)-Malate <=> Oxaloacetate. (S)-Malate + NAD+ <=> Oxaloacetate + NADH + H+ (R00342, EC 1.1.1.37). Catalysed by malate dehydrogenase: mdh1 (SOMG_04218).

Reaction sequence 14 (genes listed for only part of it):
(1) L-Aspartate <=> 4-Phospho-L-aspartate. Reaction R00480.
(2) 4-Phospho-L-aspartate <=> L-Aspartate 4-semialdehyde. L-Aspartate 4-semialdehyde + Orthophosphate + NADP+ <=> 4-Phospho-L-aspartate + NADPH + H+ (R02291, EC 1.2.1.11). Catalysed by aspartate-semialdehyde dehydrogenase: hom2 (SOMG_04115).
(3) L-Aspartate 4-semialdehyde <=> L-Homoserine. L-Homoserine + NAD+ <=> L-Aspartate 4-semialdehyde + NADH + H+ (R01773, EC 1.1.1.3). Catalysed by homoserine dehydrogenase: hom6 (SOMG_01031). Alternatively: L-Homoserine + NADP+ <=> L-Aspartate 4-semialdehyde + NADPH + H+ (R01775, EC 1.1.1.3). Catalysed by homoserine dehydrogenase: hom6.
(4) L-Homoserine <=> O-Phospho-L-homoserine. ATP + L-Homoserine <=> ADP + O-Phospho-L-homoserine (R01771, EC 2.7.1.39). Catalysed by homoserine kinase: thr1 (SOMG_01046).
(5) O-Phospho-L-homoserine <=> L-Threonine. Reaction R01466.

Reaction sequence 15:
(1) L-Valine <=> 3-Methyl-2-oxobutanoic acid. Reaction R01214 (eca39), as in step 5 of reaction sequence 2.

Name of this pathway: Biosynthesis of secondary metabolites - Schizosaccharomyces osmophilus (fission yeast)
KEGG pathway som01110
Class: Pathway map
